One subsystem of AGORA2 Bacillus cereus FRI 35, a genome-scale metabolic model of Bacillus cereus FRI 35, version 2.01: 4 reactions and 2 genes.

- Coniferaldehyde + H2O + NADP+ <-> Ferulate + 2 H+ + NADPH in the cytosol. Coniferyl aldehyde:NADP oxidoreductase, encoded by BCK_RS13500 or WP_000547842.1.
- Coniferaldehyde + H2O + NAD+ <-> Ferulate + 2 H+ + NADH in the cytosol. Coniferyl aldehyde:NAD oxidoreductase, encoded by WP_000547842.1 or BCK_RS13500.
- H2O + NADP+ + Sinapaldehyde <-> 2 H+ + NADPH + Sinapate in the cytosol. sinapoyl aldehyde:NADP oxidoreductase, encoded by BCK_RS13500 or WP_000547842.1.
- H2O + NAD+ + Sinapaldehyde <-> 2 H+ + NADH + Sinapate in the cytosol. sinapoyl aldehyde:NAD oxidoreductase, encoded by BCK_RS13500 or WP_000547842.1.

Subsystem: Phenylpropanoid biosynthesis